One subsystem of 242231.10 (emmamglass/PATHGENN), a genome-scale metabolic model of Neisseria gonorrhoeae FA 1090: 11 reactions and 10 genes.
The model file names no subsystems; reactions are grouped by the subsystem or pathway that their identifiers have in BiGG, VMH, KEGG or MetaCyc, so a group may be only a fragment of its pathway.
Identifiers like ngk:NGK_0825 are KEGG genes, often of other species, which seem to stand in for this genome's matching genes.

1. 2-C-methyl-D-erythritol 2,4-cyclodiphosphate synthase, EC 4.6.1.12
   CMP + 2-C-methyl-D-erythritol2-4-cyclodiphosphate → 2-phospho-4--cytidine5-diphospho-2-C-methyl-D-erythritol  (cytosol)
   Genes: ngk:NGK_0825

2. Cdp-Me Kinase, EC 2.7.1.148
   4--cytidine5-diphospho-2-C-methyl-D-erythritol + ATP ⇌ ADP + H+ + 2-phospho-4--cytidine5-diphospho-2-C-methyl-D-erythritol  (cytosol)
   Genes: ngo:NGO0440

3. (E)-4-hydroxy-3-methylbut-2-en-1-yl-diphosphate:oxidized ferredoxin, EC 1.17.7.1
   2 H+ + 2-C-methyl-D-erythritol2-4-cyclodiphosphate + 2 Reducedferredoxin ⇌ 1-Hydroxy-2-methyl-2-butenyl 4-diphosphate + H2O + 2 Oxidizedferredoxin  (cytosol)
   Genes: ngo:NGO0594

4. (E)-4-hydroxy-3-methylbut-2-en-1-yl diphosphate reductase, EC 1.17.1.2
   NADH + H+ + 1-Hydroxy-2-methyl-2-butenyl 4-diphosphate → H2O + NAD + DMAPP  (cytosol)
   Genes: ngo:NGO0072 or sth:STH1670

5. Isopentenylpyrophosphate Isomerase, EC 5.3.3.2
   Isopentenyldiphosphate ⇌ DMAPP  (cytosol)
   Genes: dcb:C3Y92_08365

6. (2E,6E)-farnesyl diphosphate synthetase, EC 2.5.1.1
   Isopentenyldiphosphate + DMAPP → PPi + H+ + Geranyldiphosphate  (cytosol)
   Genes: ngo:NGO1735

7. (2E,6E)-farnesyl diphosphate synthase, EC 2.5.1.10
   Geranyldiphosphate + Isopentenyldiphosphate → PPi + H+ + Farnesyldiphosphate  (cytosol)
   Genes: ngo:NGO1735

8. (2E,6E)-Farnesyl-Diphosphate:Isopentenyl-Diphosphate Farnesyltranstransferase (Adding 5 Isopentenyl Units), EC 2.5.1.90
   Farnesyldiphosphate + 5 Isopentenyldiphosphate → 5 PPi + 5 H+ + Farnesylfarnesylgeraniol  (cytosol)
   Genes: ngo:NGO1675

9. (E)-4-hydroxy-3-methylbut-2-en-1-yl diphosphate reductase, EC 1.17.1.2
   NADPH + H+ + 1-Hydroxy-2-methyl-2-butenyl 4-diphosphate → H2O + NADP + Isopentenyldiphosphate  (cytosol)
   Genes: ngo:NGO0072 or sth:STH1670

10. Di-Trans,Poly-Cis-Decaprenyl-Diphosphate:Isopentenyl-Diphosphate, EC 2.5.1.31
   trans,trans,cis-Geranylgeranyl diphosphate + 7 Isopentenyldiphosphate → 7 PPi + 7 H+ + Bactoprenyl diphosphate  (cytosol)
   Genes: ngo:NGO1797

11. 1-Deoxy-D-xylulose-5-phosphate isomeroreductase, EC 1.1.1.267
   2-C-methyl-D-erythritol4-phosphate + NADP ⇌ NADPH + H+ + 1-deoxy-D-xylulose5-phosphate  (cytosol)
   Genes: ngk:NGK_2475

Genes: ngk:NGK_0825, dcb:C3Y92_08365, ngo:NGO0594, ngo:NGO0440, ngo:NGO0072, sth:STH1670, ngo:NGO1675, ngk:NGK_2475, ngo:NGO1797, ngo:NGO1735

Subsystem: Terpenoid backbone biosynthesis